Generic genome-scale metabolic model of Homo sapiens (QuantitativeBiology/ai-hackathon-humangem): Leukotriene metabolism (part 1 of 2)
Organism: Homo sapiens
170 reactions and 180 genes.

- H+ + leukotriene C4 => 5-L-gamma-glutamyl + LTD4 in the extracellular. gamma-glutamyltransferase (leukotriene C4) (EC 2.3.2.2), encoded by GGT5 or GGT1 or GGTLC2 or GGT7 or GGTLC1 or GGT6. PMID 6122208. Rhea 31564, 31563.
- H2O + LTD4 => glycine + leukotriene E4 in the extracellular. membrane dipeptidase (LTD4) (EC 3.4.13.19), encoded by DPEP1 or DPEP2. PMID 3563417, 6293969. Rhea 48616; KEGG R05055; MetaNetX MNXR101249.
- CoA + H+ + N-acetyl-LTE4 <=> acetyl-CoA + leukotriene E4 in the cytosol. N-acetyl-LTE4 to leukotriene E4 conversion (EC 2.3.1.-), encoded by LPCAT2 or NAT14 or SH3GLB1 or ZDHHC8 or NAA10 or ZDHHC15 or ZDHHC2 or NAT9 or NAA40 or LPCAT3 or NAA60 or MBOAT7 or PLAAT2 or ZDHHC4 or ESCO1 or LPCAT1 or ZDHHC7 or ZDHHC5 or ZDHHC1 or ZDHHC12 or ZDHHC3 or NAT16 or ESCO2 or LCLAT1 or ZDHHC14 or ZDHHC21 or ZDHHC13 or MBOAT4 or SATL1 or ZDHHC9 or ZDHHC11 or ZDHHC11B. PMID 9870464, 9755286, 10833489, 9526099. MetaNetX MNXR206547.
- H+ + leukotriene E4 => 11-trans-LTE4 in the cytosol. leukotriene E4 to 11-trans-LTE4 conversion, no gene assigned. MetaNetX MNXR200045.
- CoA + H+ + N-acetyl-LTE4 <=> acetyl-CoA + leukotriene E4 in the nucleus. N-acetyl-LTE4 to leukotriene E4 conversion (EC 2.3.1.-), encoded by ZDHHC6 or LPCAT2 or NAT14 or SH3GLB1 or ZDHHC8 or NAA10 or PORCN or ZDHHC15 or PLA2G15 or ZDHHC2 or NAA60 or PLAAT2 or ESCO1 or MBOAT2 or NAT8 or LPCAT1 or ZDHHC7 or ZDHHC1 or ZDHHC3 or ZDHHC19 or NAT16 or MBOAT1 or ZDHHC24 or ZDHHC14 or ZDHHC21 or ZDHHC13 or ZDHHC22 or SATL1 or ZDHHC17 or ZDHHC9 or ZDHHC11 or ZDHHC11B or NAA80. PMID 9870464, 9755286, 10833489, 9526099. MetaNetX MNXR206547.
- 5,6-epoxytetraene + H2O + NADP+ <=> H+ + leukotriene A4 + NADPH + O2 in the cytosol. arachidonate 12-lipoxygenase (5,6-epoxytetraene) (EC 1.13.11.31, 1.13.11.34), encoded by ALOX5 or ALOX12. PMID 10224163, 9870464, 11323741. MetaNetX MNXR103781.
- H2O + leukotriene A4 => leukotriene B4 in the cytosol. (7E,9E,11Z,14Z)-(5S,6S)-5,6-Epoxyicosa-7,9,11,14-tetraenoate hydrolase (EC 3.3.2.6, 3.4.11.6), encoded by LTA4H or RNPEP. PMID 6490615, 2995393. Rhea 22325, 22324; KEGG R03057; MetaNetX MNXR195495.
- leukotriene B4 + NAD+ => 12-keto-LTB4 + H+ + NADH in the cytosol. carbonyl reductase (NADPH) (leukotriene B4) (EC 1.1.1.184), encoded by DHRS4 or CBR1 or CBR3. PMID 9862787, 11368003, 9799565. KEGG R03863; MetaNetX MNXR103764.
- 12-keto-LTB4 + H+ + NADPH + O2 => 12-oxo-20-hydroxy-LTB4 + H2O + NADP+ in the cytosol. leukotriene-B4 20-monooxygenase (12-keto-LTB4) (EC 1.14.14.94), encoded by CYP4F11 or CYP4F22 or CYP4F2 or CYP4F8 or CYP4F3. PMID 9799565, 9862787, 11368003. MetaNetX MNXR103772.
- 12-oxo-20-hydroxy-LTB4 + H+ + NADPH + O2 => 12-oxo-20-dihydroxy-LTB4 + H2O + NADP+ in the cytosol. leukotriene-B4 20-monooxygenase (12-oxo-20-hydroxy-LTB4) (EC 1.14.14.94), encoded by CYP4F11 or CYP4F22 or CYP4F2 or CYP4F8 or CYP4F3. PMID 9799565, 9862787, 11368003. MetaNetX MNXR103773.
- 12-oxo-20-dihydroxy-LTB4 + H+ + NADPH + O2 => 12-oxo-20-trihydroxy-LTB4 + H2O + NADP+ in the cytosol. leukotriene-B4 20-monooxygenase (12-oxo-20-dihydroxy-LTB4) (EC 1.14.14.94), encoded by CYP4F11 or CYP4F22 or CYP4F2 or CYP4F8 or CYP4F3. PMID 9799565, 9862787, 11368003. MetaNetX MNXR103774.
- 12-oxo-20-carboxy-LTB4 + H+ + H2O <=> 12-oxo-20-trihydroxy-LTB4 in the cytosol. 12-oxo-20-carboxy-LTB4 hydrolysis, no gene assigned. PMID 9799565, 9862787, 11368003. MetaNetX MNXR103776.
- 12,20-dioxo-LTB4 + H2O <=> 12-oxo-20-dihydroxy-LTB4 in the cytosol. 12,20-dioxo-LTB4 hydrolysis, no gene assigned. PMID 9799565, 9862787, 11368003. MetaNetX MNXR103775.
- 12-keto-LTB4 + GSH <=> 12-oxo-c-LTB3 in the cytosol. glutathione transferase (12-keto-LTB4) (EC 2.5.1.18), encoded by MGST1 or GSTO2 or GSTP1 or MGST2 or GSTZ1 or GSTT2B or GSTM1 or GSTM5 or GSTM3 or MGST3 or GSTO1 or HPGDS or GSTM4 or GSTA4 or GSTA3 or GSTA5 or GSTK1 or GSTM2 or GSTA1 or GSTA2. PMID 8244977. MetaNetX MNXR103551.
- 10,11-dihydro-12R-hydroxy-LTC4 + NADP+ <=> 12-oxo-c-LTB3 + H+ + NADPH in the cytosol. carbonyl reductase (NADPH) (10,11-dihydro-12R-hydroxy-LTC4) (EC 1.1.1.184), encoded by DHRS4 or CBR1 or CBR3. PMID 8244977. MetaNetX MNXR103552.
- 12-keto-LTB4 + H+ + NADH => 10,11-dihydro-12-oxo-LTB4 + NAD+ in the cytosol. 12-keto-LTB4 reduction (EC 1.3.1.-), encoded by PTGR1 or HSD17B12 or TECRL. PMID 9862787, 8244977. MetaNetX MNXR103898.
- 10,11-dihydro-12-oxo-LTB4 + H+ + NADPH => 10,11-dihydro-LTB4 + NADP+ in the cytosol. carbonyl reductase (NADPH) (10,11-dihydro-12-oxo-LTB4) (EC 1.1.1.184), encoded by DHRS4 or CBR1 or CBR3. PMID 9862787, 8244977.
- 10,11-dihydro-LTB4 + H+ + NADPH + O2 => 20-OH-10,11-dihydro-LTB4 + H2O + NADP+ in the cytosol. leukotriene-B4 20-monooxygenase (10,11-dihydro-LTB4) (EC 1.14.14.94), encoded by CYP4F11 or CYP4F22 or CYP4F2 or CYP4F8 or CYP4F3. PMID 9862787, 8244977.
- 20-OH-10,11-dihydro-LTB4 + H+ + NADPH + O2 => 10,11-dihydro-20-dihydroxy-LTB4 + H2O + NADP+ in the cytosol. leukotriene-B4 20-monooxygenase (20-OH-10,11-dihydro-LTB4) (EC 1.14.14.94), encoded by CYP4F11 or CYP4F22 or CYP4F2 or CYP4F8 or CYP4F3. PMID 9862787, 8244977. MetaNetX MNXR143344.
- 10,11-dihydro-20-dihydroxy-LTB4 + H+ + NADPH + O2 => 10,11-dihydro-20-trihydroxy-LTB4 + H2O + NADP+ in the cytosol. leukotriene-B4 20-monooxygenase (10,11-dihydro-20-dihydroxy-LTB4) (EC 1.14.14.94), encoded by CYP4F11 or CYP4F22 or CYP4F2 or CYP4F8 or CYP4F3. PMID 9862787, 8244977. MetaNetX MNXR143343.
- 10,11-dihydro-20-trihydroxy-LTB4 <=> 20-COOH-10,11-dihydro-LTB4 + H+ + H2O in the cytosol. 10,11-dihydro-20-trihydroxy-LTB4 to 20-COOH-10,11-dihydro-LTB4 conversion, no gene assigned. MetaNetX MNXR103905.
- 20-COOH-10,11-dihydro-LTB4 + NADP+ => 20-COOH-LTB4 + H+ + NADPH in the cytosol. carbonyl reductase (NADPH) (20-COOH-10,11-dihydro-LTB4) (EC 1.1.1.184), encoded by DHRS4 or CBR1 or CBR3. PMID 9862787, 8847485. MetaNetX MNXR103987.
- 20-COOH-LTB4 + 2 H+ + NADH <=> 20-oxo-LTB4 + H2O + NAD+ in the cytosol. aldehyde dehydrogenase (NAD(+)) (20-COOH-LTB4) (EC 1.2.1.3), encoded by ALDH3A2 or ALDH2 or ALDH1B1 or ALDH9A1 or ALDH7A1. PMID 9799565, 9862787, 11368003. MetaNetX MNXR103766.
- 20-OH-LTB4 + NAD+ <=> 20-oxo-LTB4 + H+ + NADH in the cytosol. alcohol dehydrogenase (20-OH-LTB4) (EC 1.1.1.1), encoded by ADHFE1 or ADH6 or ADH1A or ADH7 or ADH5 or ADH4 or ADH1C. PMID 9862787, 11368003, 9799565. MetaNetX MNXR103765.
- 20-COOH-LTB4 + ATP + CoA => 20-CoA-20-oxo-LTB4 + AMP + PPi in the cytosol. long-chain-fatty-acid-CoA ligase (20-COOH-LTB4) (EC 6.2.1.3), encoded by ACSL4 or ACSBG1 or ACSL3 or ACSBG2 or SLC27A2 or ACSL1 or ACSL6 or ACSL5. PMID 9784915. MetaNetX MNXR103965.
- 10,11-dihydro-LTB4 + ATP + CoA => 10,11-dihydro-LTB4-CoA + AMP + PPi in the cytosol. long-chain-fatty-acid-CoA ligase (10,11-dihydro-LTB4) (EC 6.2.1.3), encoded by ACSL4 or ACSBG1 or ACSL3 or ACSBG2 or SLC27A2 or ACSL1 or ACSL6 or ACSL5. PMID 9784915.
- 10,11-dihydro-12-epi-LTB4 <=> 10,11-dihydro-LTB4 in the cytosol. 10,11-dihydro-12-epi-LTB4 to 10,11-dihydro-LTB4 conversion, no gene assigned. PMID 9862787, 8244977.
- 10,11-dihydro-12-epi-LTB4 + NADP+ <=> 10,11-dihydro-12-oxo-LTB4 + H+ + NADPH in the cytosol. carbonyl reductase (NADPH) (10,11-dihydro-12-epi-LTB4) (EC 1.1.1.184), encoded by DHRS4 or CBR1 or CBR3. MetaNetX MNXR205264.
- H+ + leukotriene B4 + NADPH + O2 => 20-OH-LTB4 + H2O + NADP+ in the cytosol. cytochrome P450 (leukotriene B4) (EC 1.14.14.94), encoded by CYP4F11 or CYP4F22 or CYP4F2 or CYP4F8 or CYP4F3. Rhea 22176; KEGG R03866; MetaNetX MNXR102291.
- 20-OH-LTB4 + H+ + NADPH + O2 => 20-dihydroxy-LTB4 + H2O + NADP+ in the cytosol. cytochrome P450 (20-OH-LTB4) (EC 1.14.14.94), encoded by CYP4F11 or CYP4F22 or CYP4F2 or CYP4F8 or CYP4F3. PMID 9799565, 9862787, 11368003. Rhea 22176; KEGG R03866; MetaNetX MNXR103768.
- 20-dihydroxy-LTB4 + H+ + NADPH + O2 => 20-trihydroxy-LTB4 + H2O + NADP+ in the cytosol. leukotriene-B4 20-monooxygenase (20-dihydroxy-LTB4) (EC 1.14.14.94), encoded by CYP4F11 or CYP4F22 or CYP4F2 or CYP4F8 or CYP4F3. PMID 9799565, 9862787, 11368003. MetaNetX MNXR103769.
- GSH + leukotriene A4 => leukotriene C4 in the cytosol. leukotriene C4 synthase (GSH) (EC 4.4.1.20), encoded by LTC4S. PMID 8052639, 7937884. Rhea 17619, 17617; KEGG R03059; MetaNetX MNXR197716.
- H2O + leukotriene C4 => glutamate + LTD4 in the cytosol. leukotriene-C4 hydrolase (EC 2.3.2.2), encoded by GGT5 or GGT1 or GGTLC2 or GGT7 or GGT6 or GGTLC3. PMID 1968061. Rhea 31563; KEGG R09875; MetaNetX MNXR100134.
- H2O + leukotriene A4 => 12-epi-LTB4 in the cytosol. leukotriene A4 hydrolysis, no gene assigned. MetaNetX MNXR205247.
- H+ + leukotriene A4 + NADPH + O2 => 5,6-epoxytetraene + H2O + NADP+ in the nucleus. arachidonate 12-lipoxygenase (leukotriene A4) (EC 1.13.11.31, 1.13.11.34), encoded by ALOX5 or ALOX12. PMID 10224163, 9870464, 11323741. MetaNetX MNXR103781.
- 13,14-dihydro-15-oxo-lipoxin A4 + NADP+ <=> 15-oxo-lipoxin A4 + H+ + NADPH in the cytosol. 13,14-dihydro-15-oxo-lipoxin A4 oxidation (EC 1.1.1.-), encoded by HSD3B7 or DHRS2 or HTATIP2 or MDH1B or RDH12 or CBR4 or CTBP1 or BDH2 or HSD11B1L or SDR9C7 or SDR16C5 or SDR42E2 or SDR42E1 or WWOX or AKR1C1 or ADH5 or AKR1B10 or HSD17B11 or AKR1C4 or HSD17B8 or AKR1B15 or RDH14. PMID 10837478. MetaNetX MNXR103587.
- 15-oxo-lipoxin A4 + H+ + NADH <=> lipoxin A4 + NAD+ in the cytosol. 15-hydroxyprostaglandin dehydrogenase (15-oxo-lipoxin A4) (EC 1.1.1.141), encoded by HPGD. MetaNetX MNXR205248.
- 13,14-dihydro-15-oxo-lipoxin A4 + H+ + NADPH <=> 13,14-dihydro-lipoxin A4 + NADP+ in the cytosol. 15-hydroxyprostaglandin dehydrogenase (13,14-dihydro-15-oxo-lipoxin A4) (EC 1.1.1.141), encoded by HPGD. MetaNetX MNXR205249.
- leukotriene B4 + NAD+ => 12-keto-LTB4 + H+ + NADH in the mitochondria. carbonyl reductase (NADPH) (leukotriene B4) (EC 1.1.1.184), encoded by DHRS4 or CBR3. PMID 9862787, 11368003, 9799565. KEGG R03863; MetaNetX MNXR103764.
- 12-keto-LTB4 + GSH <=> 12-oxo-c-LTB3 in the mitochondria. glutathione transferase (12-keto-LTB4) (EC 2.5.1.18), encoded by MGST1 or GSTO2 or GSTP1 or MGST2 or GSTZ1 or GSTT2B or GSTM1 or GSTM5 or GSTM3 or MGST3 or PTGES or GSTO1 or HPGDS or GSTM4 or GSTA4 or GSTA3 or GSTA5 or GSTK1 or GSTM2 or GSTA1 or GSTA2. PMID 8244977. MetaNetX MNXR103551.
- 10,11-dihydro-12R-hydroxy-LTC4 + NADP+ <=> 12-oxo-c-LTB3 + H+ + NADPH in the mitochondria. carbonyl reductase (NADPH) (10,11-dihydro-12R-hydroxy-LTC4) (EC 1.1.1.184), encoded by DHRS4 or CBR1 or CBR3. PMID 8244977. MetaNetX MNXR103552.
- 12-keto-LTB4 + H+ + NADH => 10,11-dihydro-12-oxo-LTB4 + NAD+ in the mitochondria. 12-keto-LTB4 reduction (EC 1.3.1.-), encoded by PTGR1 or HSD17B12 or TECRL. PMID 9862787, 8244977. MetaNetX MNXR103898.
- 10,11-dihydro-12-oxo-LTB4 + H+ + NADPH => 10,11-dihydro-LTB4 + NADP+ in the mitochondria. carbonyl reductase (NADPH) (10,11-dihydro-12-oxo-LTB4) (EC 1.1.1.184), encoded by DHRS4 or CBR1 or CBR3. PMID 9862787, 8244977.
- 10,11-dihydro-LTB4 + ATP + CoA => 10,11-dihydro-LTB4-CoA + AMP + PPi in the mitochondria. long-chain-fatty-acid-CoA ligase (10,11-dihydro-LTB4) (EC 6.2.1.3), encoded by ACSL4 or ACSBG1 or ACSL3 or ACSBG2 or SLC27A2 or ACSL1 or ACSL6 or ACSL5. PMID 9784915.
- 10,11-dihydro-LTB4-CoA + O2 => 5(S),12(R)-dihydroxy-eicosa-2,8-trans-6,14-cis-tetraenoyl-CoA + H2O2 in the mitochondria. acyl-CoA oxidase (10,11-dihydro-LTB4-CoA) (EC 1.3.3.6), encoded by ACADVL or ACADL or ACAD9. PMID 11368003, 9862787. MetaNetX MNXR103909.
- 5(S),12(R)-dihydroxy-eicosa-2,8-trans-6,14-cis-tetraenoyl-CoA + H2O => 3(S),5(S),12(R)-trihydroxy-eicosa-8-trans-6,14-cis-trienoyl-CoA in the mitochondria. hydroxyacyl-CoA dehydrogenase trifunctional multienzyme complex (EC 4.2.1.17), encoded by HADHA. PMID 11368003, 9862787. MetaNetX MNXR103912.
- 3(S),5(S),12(R)-trihydroxy-eicosa-8-trans-6,14-cis-trienoyl-CoA + NAD+ => 3-oxo-5(S),12(R)-dihydroxy-eicosa-8-trans-6,14-cis-trienoyl-CoA + H+ + NADH in the mitochondria. 3-hydroxyacyl-CoA dehydrogenase (EC 1.1.1.35, 1.1.1.211), encoded by HSD17B10 and HADHA and HADH. PMID 11368003, 9862787. MetaNetX MNXR103913.
- 3-oxo-5(S),12(R)-dihydroxy-eicosa-8-trans-6,14-cis-trienoyl-CoA + CoA => 3(S),10(R)-OH-octadeca-6-trans-4,12-cis-trienoyl-CoA + acetyl-CoA in the mitochondria. acetyl-CoA C-acyltransferase (EC 2.3.1.16, 1.1.1.211), encoded by HADHA and HADHB and ACAA2. PMID 9862787, 11368003. MetaNetX MNXR103907.
- 3(S),10(R)-OH-octadeca-6-trans-4,12-cis-trienoyl-CoA + H2O => 3(S),10(R)-OH-octadeca-6-trans-4,12-cis-trienoate + CoA + H+ in the mitochondria. palmitoyl-CoA hydrolase (3(S),10(R)-OH-octadeca-6-trans-4,12-cis-trienoyl-CoA) (EC 3.1.2.2), encoded by ACOT7 or ACOT2 or BAAT or ACOT4 or ACOT1 or ACOT6. PMID 11673457. MetaNetX MNXR103908.
- 10,11-dihydro-12-epi-LTB4 + NADP+ <=> 10,11-dihydro-12-oxo-LTB4 + H+ + NADPH in the mitochondria. carbonyl reductase (NADPH) (10,11-dihydro-12-epi-LTB4) (EC 1.1.1.184), encoded by DHRS4 or CBR1 or CBR3. MetaNetX MNXR205264.
- leukotriene B4 + NADP+ => 12-keto-LTB4 + H+ + NADPH in the mitochondria. carbonyl reductase (NADPH) (leukotriene B4) (EC 1.1.1.184), encoded by DHRS4 or CBR1 or CBR3. PMID 7929234, 1326548. Rhea 50608; KEGG R03864; MetaNetX MNXR108485.
- leukotriene B4 + NAD+ => 12-keto-LTB4 + H+ + NADH in the endoplasmic reticulum. carbonyl reductase (NADPH) (leukotriene B4) (EC 1.1.1.184), encoded by DHRS4 or CBR3. PMID 9862787, 11368003, 9799565. KEGG R03863; MetaNetX MNXR103764.
- 12-keto-LTB4 + H+ + NADPH + O2 => 12-oxo-20-hydroxy-LTB4 + H2O + NADP+ in the endoplasmic reticulum. leukotriene-B4 20-monooxygenase (12-keto-LTB4) (EC 1.14.14.94), encoded by CYP4F11 or CYP4F22 or CYP4F2 or CYP4F8 or CYP4F3. PMID 9799565, 9862787, 11368003. MetaNetX MNXR103772.
- 12-oxo-20-hydroxy-LTB4 + H+ + NADPH + O2 => 12-oxo-20-dihydroxy-LTB4 + H2O + NADP+ in the endoplasmic reticulum. leukotriene-B4 20-monooxygenase (12-oxo-20-hydroxy-LTB4) (EC 1.14.14.94), encoded by CYP4F11 or CYP4F22 or CYP4F2 or CYP4F8 or CYP4F3. PMID 9799565, 9862787, 11368003. MetaNetX MNXR103773.
- 12-oxo-20-dihydroxy-LTB4 + H+ + NADPH + O2 => 12-oxo-20-trihydroxy-LTB4 + H2O + NADP+ in the endoplasmic reticulum. leukotriene-B4 20-monooxygenase (12-oxo-20-dihydroxy-LTB4) (EC 1.14.14.94), encoded by CYP4F11 or CYP4F22 or CYP4F2 or CYP4F8 or CYP4F3. PMID 9799565, 9862787, 11368003. MetaNetX MNXR103774.
- 12-oxo-20-carboxy-LTB4 + H+ + H2O <=> 12-oxo-20-trihydroxy-LTB4 in the endoplasmic reticulum. 12-oxo-20-carboxy-LTB4 hydrolysis, no gene assigned. PMID 9799565, 9862787, 11368003. MetaNetX MNXR103776.
- 12-keto-LTB4 + GSH <=> 12-oxo-c-LTB3 in the endoplasmic reticulum. glutathione transferase (12-keto-LTB4) (EC 2.5.1.18), encoded by MGST1 or GSTO2 or GSTP1 or MGST2 or GSTZ1 or GSTT2B or GSTM1 or GSTM5 or GSTM3 or MGST3 or PTGES or GSTO1 or HPGDS or GSTM4 or GSTA4 or GSTA3 or GSTA5 or GSTK1 or GSTM2 or GSTA1 or GSTA2. PMID 8244977. MetaNetX MNXR103551.
- leukotriene B4 + NADP+ => 12-keto-LTB4 + H+ + NADPH in the peroxisome. carbonyl reductase (NADPH) (leukotriene B4) (EC 1.1.1.184), encoded by DHRS4 or CBR1 or CBR3. PMID 7929234, 1326548. Rhea 50608; KEGG R03864; MetaNetX MNXR108485.
- 12-keto-LTB4 + GSH <=> 12-oxo-c-LTB3 in the peroxisome. glutathione transferase (12-keto-LTB4) (EC 2.5.1.18), encoded by MGST1 or GSTO2 or GSTP1 or MGST2 or GSTZ1 or GSTT2B or GSTM1 or GSTM5 or GSTM3 or MGST3 or PTGES or GSTO1 or HPGDS or GSTM4 or GSTA4 or GSTA3 or GSTA5 or GSTK1 or GSTM2 or GSTA1 or GSTA2. PMID 8244977. MetaNetX MNXR103551.
- 10,11-dihydro-12R-hydroxy-LTC4 + NADP+ <=> 12-oxo-c-LTB3 + H+ + NADPH in the peroxisome. carbonyl reductase (NADPH) (10,11-dihydro-12R-hydroxy-LTC4) (EC 1.1.1.184), encoded by DHRS4 or CBR1 or CBR3. PMID 8244977. MetaNetX MNXR103552.
- 12-keto-LTB4 + H+ + NADH => 10,11-dihydro-12-oxo-LTB4 + NAD+ in the peroxisome. 12-keto-LTB4 reduction (EC 1.3.1.-), encoded by PTGR1 or HSD17B12 or TECRL. PMID 9862787, 8244977. MetaNetX MNXR103898.
- 10,11-dihydro-12-oxo-LTB4 + H+ + NADPH => 10,11-dihydro-LTB4 + NADP+ in the peroxisome. carbonyl reductase (NADPH) (10,11-dihydro-12-oxo-LTB4) (EC 1.1.1.184), encoded by DHRS4 or CBR1 or CBR3. PMID 9862787, 8244977.
- 10,11-dihydro-LTB4 + ATP + CoA => 10,11-dihydro-LTB4-CoA + AMP + PPi in the peroxisome. long-chain-fatty-acid-CoA ligase (10,11-dihydro-LTB4) (EC 6.2.1.3), encoded by ACSL4 or ACSBG1 or ACSL3 or ACSBG2 or SLC27A2 or ACSL1 or ACSL6 or ACSL5. PMID 9784915.
- 10,11-dihydro-LTB4-CoA + FAD => 5(S),12(R)-dihydroxy-eicosa-2,8-trans-6,14-cis-tetraenoyl-CoA + FADH2 in the peroxisome. acyl-CoA oxidase (10,11-dihydro-LTB4-CoA) (EC 1.3.3.6), encoded by ACOX3 or ACOX1. PMID 11368003, 9862787. MetaNetX MNXR103909.
- 5(S),12(R)-dihydroxy-eicosa-2,8-trans-6,14-cis-tetraenoyl-CoA + H2O => 3(S),5(S),12(R)-trihydroxy-eicosa-8-trans-6,14-cis-trienoyl-CoA in the peroxisome. enoyl-CoA hydratase (EC 4.2.1.17), encoded by HADHA and EHHADH and ECI1 and ECI2. PMID 11368003, 9862787. MetaNetX MNXR103912.
- 3(S),5(S),12(R)-trihydroxy-eicosa-8-trans-6,14-cis-trienoyl-CoA + NAD+ => 3-oxo-5(S),12(R)-dihydroxy-eicosa-8-trans-6,14-cis-trienoyl-CoA + H+ + NADH in the peroxisome. 3-hydroxyacyl-CoA dehydrogenase (EC 1.1.1.35, 1.1.1.211), encoded by ACAA1 and EHHADH and HSD17B4. PMID 11368003, 9862787. MetaNetX MNXR103913.
- 3-oxo-5(S),12(R)-dihydroxy-eicosa-8-trans-6,14-cis-trienoyl-CoA + CoA => 3(S),10(R)-OH-octadeca-6-trans-4,12-cis-trienoyl-CoA + acetyl-CoA in the peroxisome. acetyl-CoA C-acyltransferase (EC 2.3.1.16), encoded by ACAA1 and MYO5B. PMID 9862787, 11368003. MetaNetX MNXR103907.
- 3(S),10(R)-OH-octadeca-6-trans-4,12-cis-trienoyl-CoA + H2O => 3(S),10(R)-OH-octadeca-6-trans-4,12-cis-trienoate + CoA + H+ in the peroxisome. palmitoyl-CoA hydrolase (3(S),10(R)-OH-octadeca-6-trans-4,12-cis-trienoyl-CoA) (EC 3.1.2.2), encoded by ACOT7 or ACOT2 or BAAT or ACOT4 or ACOT1 or ACOT6. PMID 11673457. MetaNetX MNXR103908.
- 10,11-dihydro-12-epi-LTB4 + NADP+ <=> 10,11-dihydro-12-oxo-LTB4 + H+ + NADPH in the peroxisome. carbonyl reductase (NADPH) (10,11-dihydro-12-epi-LTB4) (EC 1.1.1.184), encoded by DHRS4 or CBR1 or CBR3. MetaNetX MNXR205264.
- leukotriene B4 + NAD+ => 12-keto-LTB4 + H+ + NADH in the peroxisome. carbonyl reductase (NADPH) (leukotriene B4) (EC 1.1.1.184), encoded by DHRS4 or CBR3. PMID 9862787, 11368003, 9799565. KEGG R03863; MetaNetX MNXR103764.
- 12-oxo-10,11-dihydro-20-COOH-LTB4 + NADP+ <=> 12-oxo-20-carboxy-LTB4 + H+ + NADPH in the cytosol. carbonyl reductase (NADPH) (12-oxo-10,11-dihydro-20-COOH-LTB4) (EC 1.1.1.184), encoded by DHRS4 or CBR1 or CBR3. PMID 8244977, 9862787. MetaNetX MNXR103986.
- 12-oxo-10,11-dihydro-20-COOH-LTB4 + NADP+ <=> 12-oxo-20-carboxy-LTB4 + H+ + NADPH in the endoplasmic reticulum. carbonyl reductase (NADPH) (12-oxo-10,11-dihydro-20-COOH-LTB4) (EC 1.1.1.184), encoded by DHRS4 or CBR1 or CBR3. PMID 8244977, 9862787. MetaNetX MNXR103986.
- H+ + leukotriene B4 + NADPH + O2 => 20-OH-LTB4 + H2O + NADP+ in the mitochondria. cytochrome P450 (leukotriene B4) (EC 1.14.14.94), encoded by CYP4F11 or CYP4F22 or CYP4F2 or CYP4F8 or CYP4F3. Rhea 22176; KEGG R03866; MetaNetX MNXR102291.
- 20-OH-LTB4 + NAD+ <=> 20-oxo-LTB4 + H+ + NADH in the mitochondria. alcohol dehydrogenase (20-OH-LTB4) (EC 1.1.1.1), encoded by ADHFE1 or ADH6 or ADH1A or ADH7 or ADH5 or ADH4 or ADH1C. PMID 9862787, 11368003, 9799565. MetaNetX MNXR103765.
- 20-COOH-LTB4 + 2 H+ + NADH <=> 20-oxo-LTB4 + H2O + NAD+ in the mitochondria. aldehyde dehydrogenase (NAD(+)) (20-COOH-LTB4) (EC 1.2.1.3), encoded by ALDH3A2 or ALDH2 or ALDH1B1 or ALDH9A1 or ALDH7A1. PMID 9799565, 9862787, 11368003. MetaNetX MNXR103766.
- H+ + leukotriene B4 + NADPH + O2 => 20-OH-LTB4 + H2O + NADP+ in the endoplasmic reticulum. cytochrome P450 (leukotriene B4) (EC 1.14.14.94), encoded by CYP4F11 or CYP4F22 or CYP4F2 or CYP4F8 or CYP4F3. Rhea 22176; KEGG R03866; MetaNetX MNXR102291.
- 20-OH-LTB4 + NAD+ <=> 20-oxo-LTB4 + H+ + NADH in the endoplasmic reticulum. alcohol dehydrogenase (20-OH-LTB4) (EC 1.1.1.1), encoded by ADH6 or ADH1A or ADH7 or ADH5 or ADH4 or ADH1C. PMID 9862787, 11368003, 9799565. MetaNetX MNXR103765.
- 20-COOH-LTB4 + 2 H+ + NADH <=> 20-oxo-LTB4 + H2O + NAD+ in the endoplasmic reticulum. aldehyde dehydrogenase (NAD(+)) (20-COOH-LTB4) (EC 1.2.1.3), encoded by ALDH3A2 or ALDH2 or ALDH1B1 or ALDH9A1 or ALDH7A1. PMID 9799565, 9862787, 11368003. MetaNetX MNXR103766.
- 20-dihydroxy-LTB4 <=> 20-oxo-LTB4 + H2O in the endoplasmic reticulum. 20-dihydroxy-LTB4 to 20-oxo-LTB4 conversion, no gene assigned. PMID 9799565, 9862787, 11368003. MetaNetX MNXR103771.
- 20-OH-LTB4 + H+ + NADPH + O2 => 20-dihydroxy-LTB4 + H2O + NADP+ in the endoplasmic reticulum. cytochrome P450 (20-OH-LTB4) (EC 1.14.14.94), encoded by CYP4F11 or CYP4F22 or CYP4F2 or CYP4F8 or CYP4F3. PMID 9799565, 9862787, 11368003. Rhea 22176; KEGG R03866; MetaNetX MNXR103768.
- 20-dihydroxy-LTB4 + H+ + NADPH + O2 => 20-trihydroxy-LTB4 + H2O + NADP+ in the endoplasmic reticulum. leukotriene-B4 20-monooxygenase (20-dihydroxy-LTB4) (EC 1.14.14.94), encoded by CYP4F11 or CYP4F22 or CYP4F2 or CYP4F8 or CYP4F3. PMID 9799565, 9862787, 11368003. MetaNetX MNXR103769.
- 20-COOH-LTB4 + H+ + H2O <=> 20-trihydroxy-LTB4 in the endoplasmic reticulum. 20-COOH-LTB4 hydrolysis, no gene assigned. PMID 9799565, 9862787, 11368003. MetaNetX MNXR103770.
- 5-oxo-6-trans-LTB4 + H+ + NADPH <=> 6-trans-LTB4 + NADP+ in the cytosol. carbonyl reductase (NADPH) (5-oxo-6-trans-LTB4) (EC 1.1.1.184), encoded by DHRS4 or CBR1 or CBR3. PMID 9694844. MetaNetX MNXR103868.
- 5-oxo-6-trans-LTB4 + H+ + NADPH <=> 6-trans-LTB4 + NADP+ in the mitochondria. carbonyl reductase (NADPH) (5-oxo-6-trans-LTB4) (EC 1.1.1.184), encoded by DHRS4 or CBR1 or CBR3. PMID 9694844. MetaNetX MNXR103868.
- 5-oxo-6-trans-LTB4 + H+ + NADPH <=> 6-trans-LTB4 + NADP+ in the peroxisome. carbonyl reductase (NADPH) (5-oxo-6-trans-LTB4) (EC 1.1.1.184), encoded by DHRS4 or CBR1 or CBR3. PMID 9694844. MetaNetX MNXR103868.
- 5-oxo-6-trans-LTB4 + H+ + NADPH <=> 6,7-dihydro-5-oxo-LTB4 + NADP+ in the cytosol. cytochrome P450 (5-oxo-6-trans-LTB4), encoded by CYP3A43 or CYP2D6 or CYP3A5 or CYP2E1 or CYP2J2 or CYP1B1 or CYP2C9 or CYP2C8 or CYP1A1 or CYP1A2 or CYP4B1 or CYP2U1 or CYP3A4 or CYP3A7 or CYP2S1 or CYP4F11 or CYP4Z1 or CYP4F12 or CYP2B6 or CYP2F1 or CYP2A13 or CYP2A7 or CYP2A6. MetaNetX MNXR205251.
- 6,7-dihydro-5-oxo-LTB4 + H+ + NADPH <=> 6,7-dihydro-LTB4 + NADP+ in the cytosol. unspecific monooxygenase (6,7-dihydro-5-oxo-LTB4) (EC 1.14.14.1), encoded by CYP3A43 or CYP2D6 or CYP3A5 or CYP2C18 or CYP2E1 or CYP2J2 or CYP1B1 or CYP2C9 or CYP2C8 or CYP1A1 or CYP1A2 or CYP4B1 or CYP2U1 or CYP3A4 or CYP3A7 or CYP2C19 or CYP2S1 or CYP4F11 or CYP4F8 or CYP2B6 or CYP2F1 or CYP2A13 or CYP2A7 or CYP2A6. PMID 9694844. MetaNetX MNXR103871.
- 6,7-dihydro-5-oxo-LTB4 + ATP + CoA => 5-oxo-12(R)-hydroxy-eicosa-(8E,10E,14Z)-trienoyl-CoA + AMP + PPi in the cytosol. long-chain-fatty-acid-CoA ligase (6,7-dihydro-5-oxo-LTB4) (EC 6.2.1.3), encoded by ACSL4 or ACSBG1 or ACSL3 or ACSBG2 or SLC27A2 or ACSL1 or ACSL6 or ACSL5. PMID 9784915. MetaNetX MNXR191192.
- 5-oxo-6-trans-LTB4 + H+ + NADPH <=> 6,7-dihydro-5-oxo-LTB4 + NADP+ in the mitochondria. cytochrome P450 (5-oxo-6-trans-LTB4), encoded by CYP3A43 or CYP2C18 or CYP2E1 or CYP2J2 or CYP1B1 or CYP2C9 or CYP2C8 or CYP1A1 or CYP1A2 or CYP4B1 or CYP2U1 or CYP3A4 or CYP3A7 or CYP2S1 or CYP4F11 or CYP4Z1 or CYP4F12 or CYP4F8 or CYP2B6 or CYP2F1 or CYP2A13 or CYP2A7 or CYP2A6. MetaNetX MNXR205251.